KBase model GCF_000013225.1: Glyoxylate and dicarboxylate metabolism
Organism: Synechococcus sp. JA-2-3B'a(2-13)
3 reactions and 3 genes.
The model file names no subsystems; reactions are grouped by the subsystem or pathway that their identifiers have in BiGG, VMH, KEGG or MetaCyc, so a group may be only a fragment of its pathway.

1. Glycolate:oxygen 2-oxidoreductase, EC 1.1.3.15
   O2 + Glycolate => H2O2 + Glyoxalate  (cytosol)
   Genes: CYB_RS13535

2. 4-hydroxy-2-oxoglutarate glyoxylate-lyase (pyruvate-forming), EC 4.1.3.16, 4.1.3.42
   4-Hydroxy-2-oxoglutarate <=> Pyruvate + Glyoxalate  (cytosol)
   Genes: CYB_RS09035

3. 10-Formyltetrahydrofolate amidohydrolase, EC 3.5.1.10
   H2O + 10-Formyltetrahydrofolate => Formate + H+ + Tetrahydrofolate  (cytosol)
   Genes: CYB_RS11630

Genes: CYB_RS13535, CYB_RS09035, CYB_RS11630